One subsystem of The Consensus Genome-Scale Metabolic Model of Yeast (hongzhonglu/digital_cell_course), a genome-scale metabolic model of Saccharomyces cerevisiae S288C: 9 reactions and 12 genes.

reaction | equation | compartment | EC | gene rule | PMID
4-aminobutyrate transaminase | 2-oxoglutarate + gamma-aminobutyrate => L-glutamate + succinic semialdehyde | cytoplasm | 2.6.1.19 | UGA1 [YGR019W] | 10590462
aspartate transaminase | 2-oxoglutarate + L-aspartate <=> L-glutamate + oxaloacetate | cytoplasm | 2.6.1.1 | AAT2 [YLR027C] | 1859361
glutamine synthetase | ammonium + ATP + L-glutamate => ADP + H+ + L-glutamine + phosphate | cytoplasm | 6.3.1.2 | GLN1 [YPR035W] | 9611819
asparagine synthase (glutamine-hydrolysing) | ATP + H2O + L-aspartate + L-glutamine => AMP + diphosphate + H+ + L-asparagine + L-glutamate | cytoplasm | 6.3.5.4 | ASN2 [YGR124W] or ASN1 [YPR145W] | 9881155
L-Alanine:2-oxoglutarate aminotransferase | 2-oxoglutarate + L-alanine <=> L-glutamate + pyruvate | cytoplasm | 2.6.1.2 | ALT2 [YDR111C] | -
glutamine-fructose-6-phosphate transaminase | D-fructose 6-phosphate + L-glutamine => alpha-D-glucosamine 6-phosphate + L-glutamate | cytoplasm | 2.6.1.16 | YMR084W or GFA1 [YKL104C] | 2656689
succinate-semialdehyde dehydrogenase (NADP) | H2O + NADP(+) + succinic semialdehyde => 2 H+ + NADPH + succinate | cytoplasm | 1.2.1.16 | UGA2 [YBR006W] | 11031268
glutamate dehydrogenase (NADP) | 2-oxoglutarate + ammonium + H+ + NADPH => H2O + L-glutamate + NADP(+) | cytoplasm | 1.4.1.4 | GDH3 [YAL062W] or GDH1 [YOR375C] | -
L-alanine transaminase | 2-oxoglutarate + L-alanine <=> L-glutamate + pyruvate | mitochondrion | 2.6.1.2 | ALT1 [YLR089C] | -

Genes: UGA1, ASN2, ASN1, AAT2, GDH3, GDH1, GLN1, YMR084W, GFA1, ALT1, UGA2, ALT2

Subsystem: Alanine, aspartate and glutamate metabolism